One subsystem of AGORA2 Salmonella enterica subsp enterica serovar Agona str SL483, a genome-scale metabolic model of Salmonella enterica subsp enterica serovar Agona str SL483, version 2.01: 12 reactions and 18 genes.

- L-alanine ⇌ D-alanine in the cytosol. Alanine Racemase (EC 5.1.1.1), encoded by 454166.8.1309.peg or 454166.8.4353.peg.
- 2 D-alanine + ATP → ADP + D-Alanyl-D-alanine + proton + hydrogenphosphate in the cytosol. D-alanine--D-alanine ligase (EC 6.3.2.4), no gene assigned.
- D-alanine + Flavin adenine dinucleotide oxidized + Water → Flavin adenine dinucleotide reduced + Ammonium + Pyruvate in the cytosol. D-Amino acid dehydrogenase (EC 1.4.99.1), encoded by SEAG_RS06540 or WP_001266935.1.
- N-acetyl-L-aspartate(2-) + Water → Acetate + L-aspartate in the cytosol. N-Acetyl-L-Aspartate Amidohydrolase (EC 3.5.1.15), encoded by SEAG_RS09150.
- L-aspartate + ATP + L-citrulline → AMP + N(omega)-(L-Arginino)succinate + proton + Diphosphate in the cytosol. Argininosuccinate Synthase (EC 6.3.4.5), encoded by 454166.8.3384_23.peg.
- N(omega)-(L-Arginino)succinate ⇌ L-arginine + Fumarate in the cytosol. Argininosuccinate Lyase (EC 4.3.2.1), encoded by 454166.8.1911_25.peg or 454166.8.4234_26.peg.
- L-aspartate + ATP + L-glutamine + Water → AMP + L-asparagine + L-glutamate + proton + Diphosphate in the cytosol. Asparagine Synthase (Glutamine-Hydrolysing) (EC 6.3.5.4), encoded by 454166.8.725_11.peg.
- L-aspartate + ATP + Ammonium ⇌ ADP + L-asparagine + proton + hydrogenphosphate in the cytosol. L Aspartate ammonia ligase ADP forming, encoded by SEAG_RS15860 or WP_000442833.1.
- L-asparagine + Water → L-aspartate + Ammonium in the cytosol. L-Asparagine Amidohydrolase / Cyanoamino Acid Metabolism / Nitrogen Metabolism Ec:3.5.1.1 Ec:3.5.1.38, encoded by 454166.8.1841_16.peg or 454166.8.3182_15.peg or 454166.8.3697_15.peg.
- L-aspartate + ATP + Ammonium → AMP + L-asparagine + proton + Diphosphate in the cytosol. asparagine synthetase (EC 6.3.1.1), encoded by 454166.8.3992.peg.
- L-aspartate → Fumarate + Ammonium in the cytosol. L-aspartase (EC 4.3.1.1), encoded by SEAG_RS21955 or WP_000069440.1.
- 2-Oxoglutarate + L-aspartate ⇌ L-glutamate + Oxaloacetate in the cytosol. Aspartate Transaminase (EC 2.6.1.1), encoded by 454166.8.994.peg.

Subsystem: Alanine and aspartate metabolism